Cardiolipin Biosynthesis CL(18:1(11Z)/16:0/22:5(7Z,10Z,13Z,16Z,19Z)/22:5(7Z,10Z,13Z,16Z,19Z)) (SMP0093923, PW094944)

Organism: Rattus norvegicus
Category: Metabolite Pathway / Metabolic

Description:
Cardiolipin (CL) is an important component of the inner mitochondrial membrane where it constitutes about 20% of the total lipid composition. It is essential for the optimal function of numerous enzymes that are involved in mitochondrial energy metabolism (Wikipedia). Cardiolipin biosynthesis occurs mainly in the mitochondria, but there also exists an alternative synthesis route for CDP-diacylglycerol that takes place in the endoplasmic reticulum. This second route may supplement this pathway. All membrane-localized enzymes are coloured dark green in the image. First, dihydroxyacetone phosphate (or glycerone phosphate) from glycolysis is used by the cytosolic enzyme glycerol-3-phosphate dehydrogenase [NAD(+)] to synthesize sn-glycerol 3-phosphate. Second, the mitochondrial outer membrane enzyme glycerol-3-phosphate acyltransferase esterifies an acyl-group to the sn-1 position of sn-glycerol 3-phosphate to form 1-acyl-sn-glycerol 3-phosphate (lysophosphatidic acid or LPA). Third, the enzyme 1-acyl-sn-glycerol-3-phosphate acyltransferase converts LPA into phosphatidic acid (PA or 1,2-diacyl-sn-glycerol 3-phosphate) by esterifying an acyl-group to the sn-2 position of the glycerol backbone. PA is then transferred to the inner mitochondrial membrane to continue cardiolipin synthesis. Fourth, magnesium-dependent phosphatidate cytidylyltransferase catalyzes the conversion of PA into CDP-diacylglycerol. Fifth, CDP-diacylglycerol--glycerol-3-phosphate 3-phosphatidyltransferase synthesizes phosphatidylglycerophosphate (PGP). Sixth, phosphatidylglycerophosphatase and protein-tyrosine phosphatase dephosphorylates PGP to form phosphatidylglycerol (PG). Last, cardiolipin synthase catalyzes the synthesis of cardiolipin by transferring a phosphatidyl group from a second CDP-diacylglycerol to PG. It requires a divalent metal cation cofactor.

Proteins:
Phosphatidate cytidylyltransferase (Cds2, G3V8W2); Phosphatidylglycerophosphatase and protein-tyrosine phosphatase 1 (Ptpmt1, G3V7B6); CDP-diacylglycerol--glycerol-3-phosphate 3-phosphatidyltransferase (Pgs1, D4A5W8); Cardiolipin synthase (CMP-forming) (Crls1, Q5U2V5); Glycerol-3-phosphate dehydrogenase [NAD(+)] (Gpd1l, D3ZAP9); Glycerol-3-phosphate acyltransferase 2, mitochondrial (Gpat2, D3ZI76); 1-acylglycerol-3-phosphate O-acyltransferase 1

Metabolites:
CDP-DG(18:1(11Z)/16:0); CDP-DG(22:5(7Z,10Z,13Z,16Z,19Z)/22:5(7Z,10Z,13Z,16Z,19Z)); CL(18:1(11Z)/16:0/22:5(7Z,10Z,13Z,16Z,19Z)/22:5(7Z,10Z,13Z,16Z,19Z)); Coenzyme A; Cytidine monophosphate; Cytidine triphosphate; Dihydroxyacetone phosphate; Glycerol 3-phosphate; Hydrogen Ion; LPA(18:1(11Z)/0:0); NAD; NADH; PA(18:1(11Z)/16:0); PG(18:1(11Z)/16:0); PGP(18:1(11Z)/16:0); Palmityl-CoA; Phosphate; Pyrophosphate; Water; cis-Vaccenoyl-CoA

Reactions and transport:
1. NADH + Dihydroxyacetone phosphate + Hydrogen Ion => NAD + Glycerol 3-phosphate; catalysed by Glycerol-3-phosphate dehydrogenase [NAD(+)], cytoplasmic (Gpd1l)
2. Glycerol 3-phosphate + cis-Vaccenoyl-CoA => Coenzyme A + LPA(18:1(11Z)/0:0); catalysed by Glycerol-3-phosphate acyltransferase 2, mitochondrial (Gpat2)
3. Palmityl-CoA + LPA(18:1(11Z)/0:0) => Coenzyme A + PA(18:1(11Z)/16:0); catalysed by 1-acylglycerol-3-phosphate O-acyltransferase 1
4. Transport: PA(18:1(11Z)/16:0) [Mitochondrial Outer Membrane] => PA(18:1(11Z)/16:0) [Mitochondrial Inner Membrane]
5. Cytidine triphosphate + PA(18:1(11Z)/16:0) => CDP-DG(18:1(11Z)/16:0) + Pyrophosphate; catalysed by Phosphatidate cytidylyltransferase (Cds2); EC 2.7.7.41
6. CDP-DG(18:1(11Z)/16:0) + Glycerol 3-phosphate => Cytidine monophosphate + PGP(18:1(11Z)/16:0); catalysed by CDP-diacylglycerol--glycerol-3-phosphate 3-phosphatidyltransferase (Pgs1); EC 2.7.8.5
7. Water + PGP(18:1(11Z)/16:0) => PG(18:1(11Z)/16:0) + Phosphate; catalysed by Phosphatidylglycerophosphatase and protein-tyrosine phosphatase 1 (Ptpmt1)
8. PG(18:1(11Z)/16:0) + CDP-DG(22:5(7Z,10Z,13Z,16Z,19Z)/22:5(7Z,10Z,13Z,16Z,19Z)) => Cytidine monophosphate + CL(18:1(11Z)/16:0/22:5(7Z,10Z,13Z,16Z,19Z)/22:5(7Z,10Z,13Z,16Z,19Z)); catalysed by Cardiolipin synthase (CMP-forming) (Crls1)

Linked pathways:
Glycolysis via Dihydroxyacetone phosphate

References:
PMID 15057822, PMID 22673903, PMID 15489334, PMID 15632090